# beta-Alanine metabolism - Pseudomonas paraeruginosa
KEGG pathway ppaa00410
Organism: Pseudomonas paraeruginosa (Prokaryotes > Bacteria > other Gammaproteobacteria > Pseudomonas)
Projected from a reference pathway through KEGG orthologs, so not all of it need apply to this organism.
Only part of this genome's gene assignments is listed here.
Class: Metabolism > Metabolism of other amino acids

Reactions
Propanoyl-CoA <=> Propenoyl-CoA. Electron-transferring flavoprotein + Propanoyl-CoA <=> Reduced electron-transferring flavoprotein + Propenoyl-CoA (R04432, EC 1.3.8.1). Catalysed by butyryl-CoA dehydrogenase: B7D75_12405.
Propenoyl-CoA <=> 3-Hydroxypropionyl-CoA. 3-Hydroxypropionyl-CoA <=> Propenoyl-CoA + H2O (R03045, EC 4.2.1.17). Catalysed by enoyl-CoA hydratase: B7D75_16735; 3-hydroxyacyl-CoA dehydrogenase / enoyl-CoA hydratase / 3-hydroxybutyryl-CoA epimerase: B7D75_16360; 3-hydroxyacyl-CoA dehydrogenase / enoyl-CoA hydratase / 3-hydroxybutyryl-CoA epimerase / enoyl-CoA isomerase: fadB (B7D75_10100).
3-Oxopropanoate => Acetyl-CoA. 3-Oxopropanoate + CoA + NAD+ <=> Acetyl-CoA + CO2 + NADH + H+ (R00705, EC 1.2.1.18, 1.2.1.27). Catalysed by malonate-semialdehyde dehydrogenase (acetylating) / methylmalonate-semialdehyde dehydrogenase: mmsA (B7D75_00705), mmsA (B7D75_07315), mmsA (B7D75_21545).
3-Oxopropanoate => Acetyl-CoA. 3-Oxopropanoate + CoA + NADP+ <=> Acetyl-CoA + CO2 + NADPH + H+ (R00706, EC 1.2.1.18). Catalysed by malonate-semialdehyde dehydrogenase (acetylating) / methylmalonate-semialdehyde dehydrogenase: mmsA.
3-Oxopropanoate <=> beta-Alanine. L-Alanine + 3-Oxopropanoate <=> Pyruvate + beta-Alanine (R00907, EC 2.6.1.18). Catalysed by beta-alanine--pyruvate transaminase: B7D75_00715, B7D75_27535.
5,6-Dihydrouracil <=> 3-Ureidopropionate. 5,6-Dihydrouracil + H2O <=> 3-Ureidopropionate (R02269, EC 3.5.2.2). Catalysed by dihydropyrimidinase: hydA (B7D75_02220).
3-Aminopropanal => beta-Alanine. 3-Aminopropanal + NAD+ + H2O <=> beta-Alanine + NADH + H+ (R00904, EC 1.2.1.3). Catalysed by aldehyde dehydrogenase (NAD+): B7D75_17815, B7D75_25485.
4-Aminobutyraldehyde => 4-Aminobutanoate. 4-Aminobutyraldehyde + NAD+ + H2O <=> 4-Aminobutanoate + NADH + H+ (R02549, EC 1.2.1.3). Catalysed by aldehyde dehydrogenase (NAD+): B7D75_17815, B7D75_25485.

Modules complete in this genome
Pyrimidine degradation, uracil => beta-alanine, thymine => 3-aminoisobutanoate (M00046)
